RAW264_7 (rutaolta/scientific_python): Inositol Phosphate Metabolism
Organism: Mus musculus
25 reactions and 46 genes.

1. Myo Inositol 1 phosphate synthase (MI1PS), EC 5.5.1.4
   D-Glucose 6-phosphate → 1D-myo-Inositol 1-phosphate  (cytoplasm)
   Genes: Isyna1

2. Myo-inositol 1-phosphatase (MI1PP), EC 3.1.3.25
   H2O + 1D-myo-Inositol 1-phosphate → myo-Inositol + Phosphate  (cytoplasm)
   Genes: (Impa1) or (Impa2)

3. Myo-Inositol:oxygen oxidoreductase (INOSTO), EC 1.13.99.1
   myo-Inositol + O2 → D-Glucuronate + H2O + H+  (cytoplasm)
   Genes: Miox

4. Phosphatidylinositol 4-phosphate phospholipase C (PI4PLC)
   H2O + 1-Phosphatidyl-1D-myo-inositol 4-phosphate (Homo sapiens) → diacylglycerol (homo sapiens) + H+ + 1D-myo-Inositol 1;4-bisphosphate  (cytoplasm)
   Genes: (Plcb1) or (Plcg2) or (S0001) or (Plcz1) or (Plcb2) or (Plcd4) or (Plcg1) or (Plch1) or (Plce1) or (Plcd3) or (Plcb4) or (Plch2) or (Plcb3) or (Plcg1) or (Plcb4) or (Plcxd2) or (Plcb1) or (Plcd1)

5. D-myo-Inositol-1,4-bisphosphate 1-phosphohydrolase (MI14PP), EC 3.1.3.57
   H2O + 1D-myo-Inositol 1;4-bisphosphate → 1D-myo-Inositol 4-phosphate + Phosphate  (cytoplasm)
   Genes: Inpp1

6. 1D-myo-Inositol 4-phosphate phosphohydrolase (MI4PP), EC 3.1.3.25
   H2O + 1D-myo-Inositol 4-phosphate → myo-Inositol + Phosphate  (cytoplasm)
   Genes: (Impa1) or (Impa2)

7. Phosphatidylinositol 5-kinase (PIK5)
   ATP + phosphatidylinositol (homo sapiens) → ADP + H+ + 1-Phosphatidyl-1D-myo-inositol 5-phosphate (Homo sapiens)  (cytoplasm)
   Genes: (Pip5k1a) or (Pip5k1c) or (Pip5k1b)

8. Phosphatidylinositol-5-phosphate 4-kinase (PI5P4K)
   ATP + 1-Phosphatidyl-1D-myo-inositol 5-phosphate (Homo sapiens) → ADP + H+ + phosphatidylinositol 4;5-bisphosphate (Homo sapiens)  (cytoplasm)
   Genes: (Pi4ka) or (Pi4k2a) or (Pi4kb)

9. Phosphatidylinositol 4,5-bisphosphate 3-kinase (PI45P3K)
   ATP + phosphatidylinositol 4;5-bisphosphate (Homo sapiens) → ADP + H+ + phosphatidylinositol-3;4;5-trisphosphate (Homo sapiens)  (cytoplasm)
   Genes: (Pik3ca and Pik3r3) or (Pik3cd and Pik3r1) or (Pik3ca and Pik3r1) or (Pik3r1 and Pik3cb) or (Pik3cd and Pik3r1) or (Hcst and Pik3cg) or (Pik3cd and Pik3r2) or (Pik3cb and Pik3r1) or (Pik3r3 and Pik3cb) or (Pik3r2 and Pik3cb) or (Pik3cb and Pik3r1) or (Pik3ca and Pik3r1) or (Pik3r1 and Pik3ca) or (Pik3r5 and Pik3cg) or (Pik3cd and Pik3r3) or (Pik3r1 and Pik3cd) or (Pik3r2 and Pik3ca)

10. Phosphatidylinositol-3,4,5-trisphosphate 3-phosphatase (PI345P3P)
   H2O + phosphatidylinositol-3;4;5-trisphosphate (Homo sapiens) → phosphatidylinositol 4;5-bisphosphate (Homo sapiens) + Phosphate  (cytoplasm)
   Genes: Pten

11. Phosphatidylinositol 4,5-bisphosphate phospholipase C (PI45PLC)
   H2O + phosphatidylinositol 4;5-bisphosphate (Homo sapiens) → diacylglycerol (homo sapiens) + H+ + 1D-myo-Inositol 1;4;5-trisphosphate  (cytoplasm)
   Genes: (Plch2) or (Plcb4) or (Plcd1) or (Plcd3) or (Plcz1) or (Plcd4) or (S0001) or (Plcb3) or (Plcb4) or (Plch1) or (Plcb1) or (Plcxd2) or (Plcg1) or (Plcg1) or (Plcb1) or (Plce1) or (Plcb2) or (Plcg2)

12. Inositol-1,4,5-trisphosphate 3-kinase (MI145PK)
   ATP + 1D-myo-Inositol 1;4;5-trisphosphate → ADP + H+ + 1D-myo-Inositol 1;3;4;5-tetrakisphosphate  (cytoplasm)
   Genes: (Itpka) or (Itpkc) or (Itpkb)

13. D-myo-Inositol 1,3,4,5-tetrakisphosphate 5-phosphohydrolase (MI1345PP)
   H2O + 1D-myo-Inositol 1;3;4;5-tetrakisphosphate → 1D-myo-Inositol 1;3;4-trisphosphate + Phosphate  (cytoplasm)
   Genes: (Inpp5d) or (Synj1) or (Inppl1) or (S0001) or (Synj1) or (S0001) or (Inpp5b) or (Inpp5e) or (Inpp5a)

14. Inositol-1,3,4-trisphosphate 4-phosphatase (MI134P4P), EC 3.1.3.66
   H2O + 1D-myo-Inositol 1;3;4-trisphosphate → 1D-myo-Inositol 1;3-bisphosphate + Phosphate  (cytoplasm)

15. Inositol-1,3-bisphosphate 3-phosphatase (MI13PP), EC 3.1.3.64
   H2O + 1D-myo-Inositol 1;3-bisphosphate → 1D-myo-Inositol 1-phosphate + Phosphate  (cytoplasm)

16. D-myo-Inositol-1,4,5-trisphosphate 5-phosphohydrolase (MI145PP)
   H2O + 1D-myo-Inositol 1;4;5-trisphosphate → 1D-myo-Inositol 1;4-bisphosphate + Phosphate  (cytoplasm)
   Genes: (Inpp5d) or (Synj1) or (Inppl1) or (S0001) or (Synj1) or (S0001) or (Inpp5b) or (Inpp5e) or (Inpp5a)

17. Phosphatidylinositol-3,4,5-trisphosphate 5-phosphatase (PI345P5P)
   H2O + phosphatidylinositol-3;4;5-trisphosphate (Homo sapiens) → phosphatidylinositol-3;4-bisphosphate (Homo sapiens) + Phosphate  (cytoplasm)
   Genes: (Inpp5b) or (S0001) or (Inpp5d) or (Inppl1) or (Synj2) or (Inpp5e) or (Synj1) or (S0001) or (Synj1) or (Inpp5a)

18. Phosphatidylinositol 3,4-bisphosphate 5-kinase (PI34P5K)
   ATP + phosphatidylinositol-3;4-bisphosphate (Homo sapiens) → ADP + H+ + phosphatidylinositol-3;4;5-trisphosphate (Homo sapiens)  (cytoplasm)
   Genes: (Pip5k1a) or (Pip5k1c) or (Pip5k1b)

19. Phosphatidylinositol phospholipase C (PIPLC)
   H2O + phosphatidylinositol (homo sapiens) → diacylglycerol (homo sapiens) + H+ + 1D-myo-Inositol 1-phosphate  (cytoplasm)
   Genes: (Plcb1) or (Plcg2) or (S0001) or (Plcz1) or (Plcb2) or (Plcd4) or (Plcg1) or (Plch1) or (Plce1) or (Plcd3) or (Plcb4) or (Plch2) or (Plcb3) or (Plcg1) or (Plcb4) or (Plcxd2) or (Plcb1) or (Plcd1)

20. Phosphatidylinositol-4-phosphate 4-phosphatase, nuclear (PI4P4Pn)
   H2O + 1-Phosphatidyl-1D-myo-inositol 4-phosphate (Homo sapiens) → phosphatidylinositol (homo sapiens) + Phosphate  (nucleus)

21. Phosphatidylinositol 4-kinase, nuclear (PIK4n)
   ATP + phosphatidylinositol (homo sapiens) → ADP + H+ + 1-Phosphatidyl-1D-myo-inositol 4-phosphate (Homo sapiens)  (nucleus)

22. Phosphatidylinositol 4-phosphate phospholipase C, nucleus (PI4PLCn)
   H2O + 1-Phosphatidyl-1D-myo-inositol 4-phosphate (Homo sapiens) → diacylglycerol (homo sapiens) + H+ + 1D-myo-Inositol 1;4-bisphosphate  (nucleus)
   Genes: (Plcb1) or (Plcb1)

23. Phosphatidylinositol 5-kinase, nuclear (PIK5n)
   ATP + phosphatidylinositol (homo sapiens) → ADP + H+ + 1-Phosphatidyl-1D-myo-inositol 5-phosphate (Homo sapiens)  (nucleus)

24. Phosphatidylinositol-5-phosphate 4-kinase, nuclear (PI5P4Kn)
   ATP + 1-Phosphatidyl-1D-myo-inositol 5-phosphate (Homo sapiens) → ADP + H+ + phosphatidylinositol 4;5-bisphosphate (Homo sapiens)  (nucleus)

25. Phosphatidylinositol phospholipase C, nucleus (PIPLCn)
   H2O + phosphatidylinositol (homo sapiens) → diacylglycerol (homo sapiens) + H+ + 1D-myo-Inositol 1-phosphate  (nucleus)
   Genes: (Plcb1) or (Plcb1)